A KEGG organism pathway
Organism: Chryseobacterium sp. Y16C (Prokaryotes > Bacteria > Bacteroidota > Chryseobacterium)
Derived from the reference map by orthology, which does not show that the pathway is active here.
Only part of this genome's gene assignments is listed here.

## Reactions
  3-Cyano-L-alanine => gamma-Glutamyl-beta-cyanoalanine. 3-Cyano-L-alanine + L-Glutamate <=> gamma-Glutamyl-beta-cyanoalanine + H2O (R03970, EC 2.3.2.2). Catalysed by gamma-glutamyltranspeptidase / glutathione hydrolase: ggt (MKS83_22050).
  3-Aminopropiononitrile => gamma-Glutamyl-beta-aminopropiononitrile. 3-Aminopropiononitrile + L-Glutamate <=> gamma-Glutamyl-beta-aminopropiononitrile + H2O (R03971, EC 2.3.2.2). Catalysed by gamma-glutamyltranspeptidase / glutathione hydrolase: ggt.
  Dhurrin => (S)-4-Hydroxymandelonitrile. Dhurrin + H2O <=> (S)-4-Hydroxymandelonitrile + beta-D-Glucose (R10035, EC 3.2.1.21). Catalysed by beta-glucosidase: bglX (MKS83_04815), MKS83_06470.
  Prunasin => Mandelonitrile. Prunasin + H2O <=> Mandelonitrile + D-Glucose (R02558, EC 3.2.1.21). Catalysed by beta-glucosidase: bglX, MKS83_06470.
  Amygdalin => Prunasin. Prunasin + D-Glucose <=> Amygdalin + H2O (R02985, EC 3.2.1.21). Catalysed by beta-glucosidase: bglX, MKS83_06470.
  Lotaustralin => (2R)-2-Hydroxy-2-methylbutanenitrile. Lotaustralin + H2O <=> (2R)-2-Hydroxy-2-methylbutanenitrile + beta-D-Glucose (R10039, EC 3.2.1.21). Catalysed by beta-glucosidase: bglX, MKS83_06470.
  Linamarin => Acetone cyanohydrin. Linamarin + H2O <=> Acetone cyanohydrin + beta-D-Glucose (R10040, EC 3.2.1.21). Catalysed by beta-glucosidase: bglX, MKS83_06470.

This pathway is Cyanoamino acid metabolism - Chryseobacterium sp. Y16C.
KEGG pathway chrt00460
Class: Metabolism > Metabolism of other amino acids
